Path2Models BMID000000140486: Fluorobenzoate degradation
Organism: Legionella pneumophila (strain Lens)
2 reactions and 1 gene.
The model assigns no subsystems; reactions are grouped by the KEGG pathway of their KEGG reaction, so a group may be only a fragment of its pathway. Arrows are two-way because the pipeline did not curate directions.

- H2O + 4-Fluoromuconolactone <-> 2 H(+) + maleylacetate + fluoride in the intracellular. 4-fluoromuconolactone lactonohydrolase (EC 3.1.1.45), encoded by lpl1391. KEGG R08121.
- H2O + 5-Fluoromuconolactone <-> 2 H(+) + maleylacetate + fluoride in the intracellular. 5-fluoromuconolactone lactonohydrolase (EC 3.1.1.45), encoded by lpl1391. KEGG R08120.